Pathway: Sulfur cycle - Streptomyces coeruleorubidus
KEGG pathway scoe01320
Organism: Streptomyces coeruleorubidus (Prokaryotes > Bacteria > Actinomycetota > Streptomyces)
Genes are placed on KEGG's reference pathway by orthology. The organism may not use every step.
Class: Pathway map

## Assimilatory sulfate reduction, sulfate => H2S (module M00176, complete in this genome)
Step 1: Sulfate => Adenylyl sulfate. ATP + Sulfate <=> Diphosphate + Adenylyl sulfate (R00529, EC 2.7.7.4). Catalysed by sulfate adenylyltransferase subunit 1: CP976_33870; sulfate adenylyltransferase subunit 2: cysD (CP976_33875).
Step 2: Adenylyl sulfate => 3'-Phosphoadenylyl sulfate. ATP + Adenylyl sulfate <=> ADP + 3'-Phosphoadenylyl sulfate (R00509, EC 2.7.1.25). Catalysed by adenylylsulfate kinase: cysC (CP976_33880).
Step 3: 3'-Phosphoadenylyl sulfate => Sulfite. Thioredoxin + 3'-Phosphoadenylyl sulfate <=> Thioredoxin disulfide + Sulfite + Adenosine 3',5'-bisphosphate (R02021, EC 1.8.4.8). Catalysed by phosphoadenosine phosphosulfate reductase: CP976_33885.
Step 4: Sulfite => Hydrogen sulfide. Hydrogen sulfide + 3 NADP+ + 3 H2O <=> Sulfite + 3 NADPH + 3 H+ (R00858, EC 1.8.1.2). Catalysed by sulfite reductase (NADPH) flavoprotein alpha-component: CP976_32615. Alternatively: Hydrogen sulfide + 6 Oxidized ferredoxin + 3 H2O <=> Sulfite + 6 Reduced ferredoxin + 6 H+ (R00859, EC 1.8.7.1). Catalysed by sulfite reductase (ferredoxin): CP976_33895.

## Modules complete in this genome
- Assimilatory sulfate reduction, sulfate => H2S (M00176)
